Organism: Bos taurus
Category: Metabolic
Propagated by homology from PW033677

Summary:
A triglyceride (TG, triacylglycerol, TAG, or triacylglyceride) is an ester derived from glycerol and three fatty acids. Triglycerides are the main constituents of body fat in humans and other animals, as well as vegetable fat. They are also present in the blood to enable the bidirectional transference of adipose fat and blood glucose from the liver, and are a major component of human skin oils (Wikipedia). De novo biosynthesis of triglycerides is also known as the phosphatidic acid pathway, and it is mainly associated with the liver and adipose tissue. All membrane-localized enzymes are coloured dark green in the image. First, dihydroxyacetone phosphate (or glycerone phosphate) from glycolysis is used by the cytosolic enzyme glycerol-3-phosphate dehydrogenase [NAD(+)] to synthesize sn-glycerol 3-phosphate. Second, the mitochondrial outer membrane enzyme glycerol-3-phosphate acyltransferase esterifies an acyl-group to the sn-1 position of sn-glycerol 3-phosphate to form 1-acyl-sn-glycerol 3-phosphate (lysophosphatidic acid or LPA). The next three steps are localized to the endoplasmic reticulum membrane. The enzyme 1-acyl-sn-glycerol-3-phosphate acyltransferase converts LPA into phosphatidic acid (1,2-diacyl-sn-glycerol 3-phosphate) by esterifying an acyl-group to the sn-2 position of the glycerol backbone. Next, magnesium-dependent phosphatidate phosphatase catalyzes the conversion of phosphatidic acid into diacylglycerol. Last, the enzyme diacylglycerol O-acyltransferase synthesizes triacylglycerol from diacylglycerol and a fatty acyl-CoA.

Steps:
1. NADH + Dihydroxyacetone phosphate + Hydrogen Ion => NAD + Glycerol 3-phosphate; enzyme: Glycerol-3-phosphate dehydrogenase [NAD(+)], cytoplasmic (GPD1)
2. Palmityl-CoA + Glycerol 3-phosphate => Coenzyme A + LPA(16:0/0:0); enzyme: Dihydroxyacetone phosphate acyltransferase (GNPAT)
3. Transport: LPA(16:0/0:0) [Mitochondrial Outer Membrane] => LPA(16:0/0:0) [Endoplasmic Reticulum Membrane]
4. LPA(16:0/0:0) + Eicosadienoyl-CoA => Coenzyme A + PA(16:0/20:2(11Z,14Z)); enzyme: 1-acyl-sn-glycerol-3-phosphate acyltransferase alpha (AGPAT1)
5. Water + PA(16:0/20:2(11Z,14Z)) => DG(16:0/20:2(11Z,14Z)/0:0) + Phosphate; enzyme: Lipin 1 (LPIN1)
6. DG(16:0/20:2(11Z,14Z)/0:0) + Docosadienoyl-CoA => Coenzyme A + TG(16:0/20:2(11Z,14Z)/22:2(13Z,16Z)); enzyme: Diacylglycerol O-acyltransferase 1 (DGAT1)

Linked pathways:
Glycolysis via Dihydroxyacetone phosphate

Proteins:
Glycerol-3-phosphate dehydrogenase [NAD(+)], cytoplasmic (GPD1, Q5EA88); Dihydroxyacetone phosphate acyltransferase (GNPAT, A4IF87); Lipin 1 (LPIN1, E1BPE8); Diacylglycerol O-acyltransferase 1 (DGAT1, Q8MK44); 1-acyl-sn-glycerol-3-phosphate acyltransferase alpha (AGPAT1, Q95JH2)

Metabolites:
Coenzyme A; DG(16:0/20:2(11Z,14Z)/0:0); Dihydroxyacetone phosphate; Docosadienoyl-CoA; Eicosadienoyl-CoA; Glycerol 3-phosphate; Hydrogen Ion; LPA(16:0/0:0); NAD; NADH; PA(16:0/20:2(11Z,14Z)); Palmityl-CoA; Phosphate; TG(16:0/20:2(11Z,14Z)/22:2(13Z,16Z)); Water

References:
PMID 8944226

Pathway: De Novo Triacylglycerol Biosynthesis TG(16:0/20:2(11Z,14Z)/22:2(13Z,16Z)) (SMP0074110, PW075126)